One subsystem of AGORA2 Escherichia coli KTE3, a genome-scale metabolic model of Escherichia coli KTE3, version 2.01: 12 reactions and 22 genes.

1. Alanyl Aminopeptidase (Cys-Gly), EC 3.4.11.1, 3.4.11.2, 3.4.11.23, 3.4.13.-, 3.4.13.18
   L-cysteinylglycine + H2O => L-cysteine + Glycine  (cytosol)
   Genes: (WP_001018194.1 or WAU_RS19790) or WAU_RS21690 or WAU_RS09035 or WAU_RS16145 or WAU_RS19350 or WAU_RS16890 or (WP_000133562.1 or WAU_RS08445) or (WAU_RS16890 or WAU_RS21260)

2. Gamma-Glutamylcysteine Synthetase, EC 6.3.2.2
   ATP + L-cysteine + L-glutamate => ADP + gamma-L-Glutamyl-L-cysteine + H+ + phosphate  (cytosol)
   Genes: WP_000611804.1 or WAU_RS07805

3. Glutathione Synthetase, EC 6.3.2.3
   ATP + gamma-L-Glutamyl-L-cysteine + Glycine => ADP + Reduced glutathione + H+ + phosphate  (cytosol)
   Genes: WP_000593260.1 or WAU_RS06415

4. Glutathione: 15-HPETE oxidoreductase
   15(S)-HPETE(1-) + 2 Reduced glutathione <=> Oxidized glutathione + H2O + (15S)-15-Hydroxy-5,8,11-cis-13-trans-eicosatetraenoate  (cytosol)
   Genes: WAU_RS12430 or WP_001154199.1

5. glutathione disulfide reductase, EC 1.8.1.7
   2 Reduced glutathione + NADP+ <=> Oxidized glutathione + H+ + NADPH  (cytosol)
   Genes: WAU_RS03080

6. Glutathione Peroxidase, EC 1.11.1.9
   2 Reduced glutathione + Hydrogen peroxide => Oxidized glutathione + 2 H2O  (cytosol)
   Genes: (WAU_RS12430 or WP_001154199.1) or (WP_001154199.1 or WAU_RS12430)

7. Glutathione:poly(4-glutamyl-cysteinyl)glycine 4-glutamylcysteinyltransferase
   (gamma-Glutamylcysteine)n-glycine + Reduced glutathione <=> [Glu(-Cys)]n+1-Gly + Glycine  (cytosol)
   Genes: WP_000595129.1

8. 5-Oxoproline Amidohydrolase (ATP-Hydrolysing) (Ir), EC 3.5.2.9
   5-oxoprolinate + ATP + 2 H2O => ADP + L-glutamate + H+ + phosphate  (cytosol)
   Genes: WP_000105562.1 or WAU_RS06460

9. (5-Glutamyl)-peptide:amino-acid 5-glutamyltransferase, EC 2.3.2.2
   L-3-Cyanoalanine + L-glutamate + H+ <=> gamma-Glutamyl-beta-cyanoalanine + H2O  (cytosol)
   Genes: WAU_RS03380

10. (5-Glutamyl)-peptide:amino-acid 5-glutamyltransferase, EC 2.3.2.2
   L-3-Cyanoalanine + L-glutamate + 2 H+ => gamma-Glutamyl-3-aminopropiononitrile + CO2 + H2O  (cytosol)
   Genes: WAU_RS03380

11. Gamma-glutamyltransferase, EC 2.3.2.2
   L-cysteinylglycine + L-glutamate => Reduced glutathione + H2O  (cytosol)
   Genes: WAU_RS03380

12. trypanothione:hydroperoxide oxidoreductase
   N1,N8-Bis(glutathionyl)spermidine + Hydroperoxide <=> H2O + ROH + Trypanothione disulfide  (cytosol)
   Genes: WP_001068682.1

Subsystem: Glutathione metabolism